One subsystem of ST32124_grampos_2022gapclosed (jeremymchacon/comets_protocols), a genome-scale metabolic model of an organism or community that the file does not name: 5 reactions and 6 genes.
The model file names no subsystems; reactions are grouped by the subsystem or pathway that their identifiers have in BiGG, VMH, KEGG or MetaCyc, so a group may be only a fragment of its pathway.

reaction | equation | compartment | EC | gene rule | PMID
DCTP deaminase | CTP + H+ + H2O => Ammonium + UTP | cytosol | 3.5.4.13 | ST2760738744 | -
Nucleoside-triphosphatase (UTP) | H2O + UTP => H+ + Phosphate + UDP | cytosol | 3.6.1.5 | ST2760737615 | -
ITP:cytidine 5'-phosphotransferase | Cytidine + ITP => CMP + H+ + IDP | cytosol | 2.7.1.48 | ST2760735348 | -
Thymidylate synthase (FAD dependent) | DUMP + H+ + 5,10-Methylenetetrahydrofolate + NADPH => DTMP + NADP+ + 5,6,7,8-Tetrahydrofolate | cytosol | 2.1.1.148 | ST2760737022 | -
Uridine kinase (ITP:Uridine) | ITP + Uridine => H+ + IDP + UMP | cytosol | 2.7.1.48 | G_ST2760735348 or ST2760737979 | -

Genes: ST2760738744, ST2760735348, ST2760737615, ST2760737022, G_ST2760735348, ST2760737979

Subsystem: Pyrimidine metabolism